Path2Models BMID000000142008: Fatty acid biosynthesis
Organism: Porphyromonas asaccharolytica (strain ATCC 25260 / DSM 20707 / VPI 4198)
42 reactions and 8 genes.
The model assigns no subsystems; reactions are grouped by the KEGG pathway of their KEGG reaction, so a group may be only a fragment of its pathway. Arrows are two-way because the pipeline did not curate directions.

1. Hexadecanoyl-[acyl-carrier protein]:malonyl-CoA C-acyltransferase(decarboxylating, oxoacyl- and enoyl-reducing), EC 1.3.1.9, 2.3.1.86
   H(+) + NADH(2-) + trans-Hexadec-2-enoyl-[acp] <=> NAD(+) + palmitoyl-[acyl-carrier protein]  (intracellular)
   Genes: PORAS_RS06505 [Poras_1300]

2. R07762, EC 2.3.1.179, 2.3.1.199, 2.3.1.41
   CO(2) + 3-Oxostearoyl-[acp] + holo-[acyl-carrier protein] <=> carboxyacetyl-[acyl-carrier protein] + palmitoyl-[acyl-carrier protein]  (intracellular)
   Genes: fabF [Poras_0302]

3. Hexadecanoyl-[acyl-carrier protein:malonyl-CoA C-acyltransferase(decarboxylating, oxoacyl- and enoyl-reducing and thioester-hydrolysing), EC 1.3.1.10, 2.3.1.85
   H(+) + trans-Hexadec-2-enoyl-[acp] + NADPH <=> NADP(+) + palmitoyl-[acyl-carrier protein]  (intracellular)
   Genes: PORAS_RS06505 [Poras_1300]

4. R07763, EC 1.1.1.100
   H(+) + 3-Oxostearoyl-[acp] + NADPH <=> 3-Hydroxyoctadecanoyl-[acp] + NADP(+)  (intracellular)
   Genes: fabG [Poras_1696]

5. (3R)-3-Hydroxypalmitoyl-[acyl-carrier-protein]:NADP+ oxidoreductase, EC 1.1.1.100, 2.3.1.85, 2.3.1.86
   H(+) + 3-oxopalmitoyl-[acyl-carrier protein] + NADPH <=> (3R)-3-Hydroxypalmitoyl-[acyl-carrier protein] + NADP(+)  (intracellular)
   Genes: fabG [Poras_1696]

6. (3R)-3-Hydroxypalmitoyl-[acyl-carrier-protein] hydro-lyase, EC 2.3.1.85, 2.3.1.86, 4.2.1.59, 4.2.1.61
   H2O + trans-Hexadec-2-enoyl-[acp] <=> (3R)-3-Hydroxypalmitoyl-[acyl-carrier protein]  (intracellular)
   Genes: PORAS_RS01930 [Poras_0394]

7. (3R)-3-Hydroxytetradecanoyl-[acyl-carrier-protein]:NADP+ oxidoreductase, EC 1.1.1.100, 2.3.1.85, 2.3.1.86
   H(+) + 3-Oxotetradecanoyl-[acp] + NADPH <=> (3R)-3-Hydroxytetradecanoyl-[acyl-carrier protein] + NADP(+)  (intracellular)
   Genes: fabG [Poras_1696]

8. (3R)-3-Hydroxypalmitoyl-[acyl-carrier-protein] hydro-lyase, EC 2.3.1.85, 2.3.1.86, 4.2.1.59, 4.2.1.61
   H2O + trans-Tetradec-2-enoyl-[acp] <=> (3R)-3-Hydroxytetradecanoyl-[acyl-carrier protein]  (intracellular)
   Genes: PORAS_RS01930 [Poras_0394]

9. (3R)-3-Hydroxydodecanoyl-[acyl-carrier-protein]:NADP+ oxidoreductase, EC 1.1.1.100, 2.3.1.85, 2.3.1.86
   H(+) + 3-Oxododecanoyl-[acp] + NADPH <=> (R)-3-Hydroxydodecanoyl-[acp] + NADP(+)  (intracellular)
   Genes: fabG [Poras_1696]

10. (3R)-3-Hydroxybutanoyl-[acyl-carrier-protein] hydro-lyase, EC 2.3.1.85, 2.3.1.86, 4.2.1.58, 4.2.1.59, 4.2.1.60, 4.2.1.61
   H2O + trans-Dodec-2-enoyl-[acp] <=> (R)-3-Hydroxydodecanoyl-[acp]  (intracellular)
   Genes: PORAS_RS01930 [Poras_0394]

11. (3R)-3-Hydroxydecanoyl-[acyl-carrier-protein]:NADP+ oxidoreductase, EC 1.1.1.100, 2.3.1.85, 2.3.1.86
   H(+) + 3-Oxodecanoyl-[acp] + NADPH <=> (3R)-3-Hydroxydecanoyl-[acyl-carrier protein] + NADP(+)  (intracellular)
   Genes: fabG [Poras_1696]

12. (3R)-3-Hydroxybutanoyl-[acyl-carrier-protein] hydro-lyase, EC 2.3.1.85, 2.3.1.86, 4.2.1.58, 4.2.1.59, 4.2.1.60, 4.2.1.61
   H2O + trans-Dec-2-enoyl-[acp] <=> (3R)-3-Hydroxydecanoyl-[acyl-carrier protein]  (intracellular)
   Genes: PORAS_RS01930 [Poras_0394]

13. (3R)-3-Hydroxyoctanoyl-[acyl-carrier-protein]:NADP+ oxidoreductase, EC 1.1.1.100, 2.3.1.85, 2.3.1.86
   H(+) + 3-Oxooctanoyl-[acp] + NADPH <=> (3R)-3-Hydroxyoctanoyl-[acyl-carrier protein] + NADP(+)  (intracellular)
   Genes: fabG [Poras_1696]

14. (3R)-3-Hydroxybutanoyl-[acyl-carrier-protein] hydro-lyase, EC 2.3.1.85, 2.3.1.86, 4.2.1.58, 4.2.1.59, 4.2.1.61
   H2O + trans-Oct-2-enoyl-[acp] <=> (3R)-3-Hydroxyoctanoyl-[acyl-carrier protein]  (intracellular)
   Genes: PORAS_RS01930 [Poras_0394]

15. (3R)-3-Hydroxyhexanoyl-[acyl-carrier-protein]:NADP+ oxidoreductase, EC 1.1.1.100, 2.3.1.85, 2.3.1.86
   H(+) + 3-Oxohexanoyl-[acp] + NADPH <=> (R)-3-Hydroxyhexanoyl-[acp] + NADP(+)  (intracellular)
   Genes: fabG [Poras_1696]

16. (3R)-3-Hydroxybutanoyl-[acyl-carrier-protein] hydro-lyase, EC 2.3.1.85, 2.3.1.86, 4.2.1.58, 4.2.1.59
   H2O + trans-Hex-2-enoyl-[acp] <=> (R)-3-Hydroxyhexanoyl-[acp]  (intracellular)
   Genes: PORAS_RS01930 [Poras_0394]

17. (3R)-3-Hydroxybutanoyl-[acyl-carrier protein]:NADP+ oxidoreductase, EC 1.1.1.100, 2.3.1.85, 2.3.1.86
   H(+) + acetoacetyl-[acyl-carrier protein] + NADPH <=> NADP(+) + (3R)-3-Hydroxybutanoyl-[acyl-carrier protein]  (intracellular)
   Genes: fabG [Poras_1696]

18. (3R)-3-Hydroxybutanoyl-[acyl-carrier-protein] hydro-lyase, EC 4.2.1.58, 4.2.1.59
   H2O + But-2-enoyl-[acyl-carrier protein] <=> (3R)-3-Hydroxybutanoyl-[acyl-carrier protein]  (intracellular)
   Genes: PORAS_RS01930 [Poras_0394]

19. Tetradecanoyl-[acyl-carrier protein]:malonyl-CoA C-acyltransferase(decarboxylating, oxoacyl- and enoyl-reducing and thioester-hydrolysing), EC 1.3.1.10, 2.3.1.85
   H(+) + trans-Tetradec-2-enoyl-[acp] + NADPH <=> NADP(+) + myristoyl-[acyl-carrier protein]  (intracellular)
   Genes: PORAS_RS06505 [Poras_1300]

20. Tetradecanoyl-[acyl-carrier protein]:malonyl-CoA C-acyltransferase(decarboxylating, oxoacyl- and enoyl-reducing), EC 1.3.1.9, 2.3.1.86
   H(+) + NADH(2-) + trans-Tetradec-2-enoyl-[acp] <=> myristoyl-[acyl-carrier protein] + NAD(+)  (intracellular)
   Genes: PORAS_RS06505 [Poras_1300]

21. Tetradecanoyl-[acyl-carrier protein]:malonyl-[acyl-carrier-protein] C-acyltransferase (decarboxylating), EC 2.3.1.179, 2.3.1.180, 2.3.1.41, 2.3.1.85, 2.3.1.86
   CO(2) + 3-oxopalmitoyl-[acyl-carrier protein] + holo-[acyl-carrier protein] <=> carboxyacetyl-[acyl-carrier protein] + myristoyl-[acyl-carrier protein]  (intracellular)
   Genes: fabF [Poras_0302]

22. Acyl-[acyl-carrier-protein]:malonyl-[acyl-carrier-protein] C-acyltransferase (decarboxylating), EC 2.3.1.179, 2.3.1.180, 2.3.1.41, 2.3.1.85, 2.3.1.86
   acetyl-[acyl-carrier protein] + carboxyacetyl-[acyl-carrier protein] <=> acetoacetyl-[acyl-carrier protein] + CO(2) + holo-[acyl-carrier protein]  (intracellular)
   Genes: PORAS_RS06710 [Poras_1344] or fabF [Poras_0302]

23. acetyl-CoA:[acyl-carrier-protein] S-acetyltransferase, EC 2.3.1.179, 2.3.1.180, 2.3.1.38, 2.3.1.41, 2.3.1.85, 2.3.1.86
   CoA + acetyl-[acyl-carrier protein] <=> acetyl-CoA(4-) + holo-[acyl-carrier protein]  (intracellular)
   Genes: PORAS_RS06710 [Poras_1344]

24. dodecanoyl-[acyl-carrier-protein]:malonyl-[acyl-carrier-protein] C-acyltransferase (decarboxylating), EC 2.3.1.179, 2.3.1.180, 2.3.1.41, 2.3.1.85, 2.3.1.86
   CO(2) + 3-Oxotetradecanoyl-[acp] + holo-[acyl-carrier protein] <=> carboxyacetyl-[acyl-carrier protein] + a dodecanoyl-[acp]  (intracellular)
   Genes: fabF [Poras_0302]

25. Dodecanoyl-[acyl-carrier protein]:malonyl-CoA C-acyltransferase(decarboxylating, oxoacyl- and enoyl-reducing), EC 1.3.1.9, 2.3.1.86
   H(+) + NADH(2-) + trans-Dodec-2-enoyl-[acp] <=> a dodecanoyl-[acp] + NAD(+)  (intracellular)
   Genes: PORAS_RS06505 [Poras_1300]

26. Dodecanoyl-[acyl-carrier protein]: malonyl-CoA C-acyltransferase(decarboxylating, oxoacyl- and enoyl-reducing and thioester-hydrolysing), EC 1.3.1.10, 2.3.1.85
   H(+) + trans-Dodec-2-enoyl-[acp] + NADPH <=> NADP(+) + a dodecanoyl-[acp]  (intracellular)
   Genes: PORAS_RS06505 [Poras_1300]

27. Dodecanoyl-[acyl-carrier-protein] hydrolase, EC 3.1.2.14, 3.1.2.21
   H2O + a dodecanoyl-[acp] <=> H(+) + laurate + holo-[acyl-carrier protein]  (intracellular)

28. Decanoyl-[acyl-carrier protein]:malonyl-[acyl-carrier-protein] C-acyltransferase (decarboxylating), EC 2.3.1.179, 2.3.1.180, 2.3.1.41, 2.3.1.85, 2.3.1.86
   CO(2) + 3-Oxododecanoyl-[acp] + holo-[acyl-carrier protein] <=> decanoyl-[acyl-carrier protein] + carboxyacetyl-[acyl-carrier protein]  (intracellular)
   Genes: fabF [Poras_0302]

29. Decanoyl-[acyl-carrier protein]:malonyl-CoA C-acyltransferase(decarboxylating, oxoacyl- and enoyl-reducing), EC 1.3.1.9, 2.3.1.86
   H(+) + NADH(2-) + trans-Dec-2-enoyl-[acp] <=> decanoyl-[acyl-carrier protein] + NAD(+)  (intracellular)
   Genes: PORAS_RS06505 [Poras_1300]

30. Decanoyl-[acyl-carrier protein]:malonyl-CoA C-acyltransferase(decarboxylating, oxoacyl- and enoyl-reducing and thioester-hydrolysing), EC 1.3.1.10, 2.3.1.85
   H(+) + trans-Dec-2-enoyl-[acp] + NADPH <=> decanoyl-[acyl-carrier protein] + NADP(+)  (intracellular)
   Genes: PORAS_RS06505 [Poras_1300]

31. Octanoyl-[acyl-carrier protein]:malonyl-CoA C-acyltransferase(decarboxylating, oxoacyl- and enoyl-reducing and thioester-hydrolysing), EC 1.3.1.10, 2.3.1.85
   H(+) + trans-Oct-2-enoyl-[acp] + NADPH <=> NADP(+) + octanoyl-[acyl-carrier protein]  (intracellular)
   Genes: PORAS_RS06505 [Poras_1300]

32. Hexanoyl-[acyl-carrier protein]:oxoacyl- and enoyl-reducing and thioester-hydrolysing), EC 1.3.1.10, 2.3.1.85
   H(+) + trans-Hex-2-enoyl-[acp] + NADPH <=> Hexanoyl-[acp] + NADP(+)  (intracellular)
   Genes: PORAS_RS06505 [Poras_1300]

33. Hexanoyl-[acyl-carrier protein]:malonyl-CoA C-acyltransferase(decarboxylating, oxoacyl- and enoyl-reducing), EC 1.3.1.9, 2.3.1.86
   H(+) + NADH(2-) + trans-Hex-2-enoyl-[acp] <=> Hexanoyl-[acp] + NAD(+)  (intracellular)
   Genes: PORAS_RS06505 [Poras_1300]

34. hexanoyl-[acyl-carrier protein]:malonyl-[acyl-carrier-protein] C-acyltransferase (decarboxylating), EC 2.3.1.179, 2.3.1.180, 2.3.1.41, 2.3.1.85, 2.3.1.86
   CO(2) + 3-Oxooctanoyl-[acp] + holo-[acyl-carrier protein] <=> carboxyacetyl-[acyl-carrier protein] + Hexanoyl-[acp]  (intracellular)
   Genes: fabF [Poras_0302]

35. Octanoyl-[acyl-carrier protein]:malonyl-[acyl-carrier-protein] C-acyltransferase (decarboxylating), EC 2.3.1.179, 2.3.1.180, 2.3.1.41, 2.3.1.85, 2.3.1.86
   CO(2) + 3-Oxodecanoyl-[acp] + holo-[acyl-carrier protein] <=> carboxyacetyl-[acyl-carrier protein] + octanoyl-[acyl-carrier protein]  (intracellular)
   Genes: fabF [Poras_0302]

36. butyryl-[acyl-carrier protein]:malonyl-[acyl-carrier-protein] C-acyltransferase (decarboxylating), EC 2.3.1.179, 2.3.1.180, 2.3.1.41, 2.3.1.85, 2.3.1.86
   CO(2) + 3-Oxohexanoyl-[acp] + holo-[acyl-carrier protein] <=> carboxyacetyl-[acyl-carrier protein] + Butyryl-[acp]  (intracellular)
   Genes: fabF [Poras_0302]

37. Butyryl-[acyl-carrier protein]:malonyl-CoA C-acyltransferase(decarboxylating, oxoacyl- and enoyl-reducing), EC 1.3.1.9, 2.3.1.86
   H(+) + NADH(2-) + But-2-enoyl-[acyl-carrier protein] <=> Butyryl-[acp] + NAD(+)  (intracellular)
   Genes: PORAS_RS06505 [Poras_1300]

38. Butyryl-[acyl-carrier protein]:malonyl-CoA C-acyltransferase(decarboxylating, oxoacyl- and enoyl-reducing and thioester-hydrolysing), EC 1.3.1.10
   H(+) + But-2-enoyl-[acyl-carrier protein] + NADPH <=> Butyryl-[acp] + NADP(+)  (intracellular)
   Genes: PORAS_RS06505 [Poras_1300]

39. Octanoyl-[acyl-carrier protein]:malonyl-CoA C-acyltransferase(decarboxylating, oxoacyl- and enoyl-reducing), EC 1.3.1.9, 2.3.1.86
   H(+) + NADH(2-) + trans-Oct-2-enoyl-[acp] <=> NAD(+) + octanoyl-[acyl-carrier protein]  (intracellular)
   Genes: PORAS_RS06505 [Poras_1300]

40. R07765, EC 1.3.1.93
   H(+) + NADH(2-) + (2E)-Octadecenoyl-[acp] <=> Octadecanoyl-[acyl-carrier protein] + NAD(+)  (intracellular)
   Genes: PORAS_RS06505 [Poras_1300]

41. Malonyl-CoA:[acyl-carrier-protein] S-malonyltransferase, EC 2.3.1.0, 2.3.1.39, 2.3.1.85, 2.3.1.86
   CoA + carboxyacetyl-[acyl-carrier protein] <=> malonyl-CoA(5-) + holo-[acyl-carrier protein]  (intracellular)
   Genes: fabD [Poras_1691]

42. Palmitate:CoA ligase (AMP-forming), EC 6.2.1.12, 6.2.1.3
   diphosphate(3-) + AMP + palmitoyl-CoA <=> palmitate + CoA + ATP  (intracellular)
   Genes: PORAS_RS01610 [Poras_0328] or PORAS_RS08545 [Poras_1716]

Genes: PORAS_RS06505, fabF, fabG, PORAS_RS06710, PORAS_RS01930, fabD, PORAS_RS01610, PORAS_RS08545